Transport reactions in Homo sapiens (part 10 of 21)
Subsystem of blankName (saracardoso/Metabolic_Models), a genome-scale metabolic model of Homo sapiens. It holds 4034 reactions and 586 genes.

1524. MAR08944, EC 6.2.1.-
   adrenic acid [extracellular] + Na+ [extracellular] -> adrenic acid [cytosol] + Na+ [cytosol]
   Genes: SLC27A6 or SLC27A1 or SLC27A3 or SLC27A4 Closed in the default model.

1525. MAR00312
   behenic acid [extracellular] -> behenic acid [cytosol]
   Genes: SLC27A6 or FABP3 or SLC27A1 or CD36 or SLC27A3 or FABP2 or FABP1 or FABP7 or FABP5 or SLC27A4 or FABP6 or FABP4 or FABP12 or FABP9

1526. MAR00317
   ATP [cytosol] + behenic acid [cytosol] + H2O [cytosol] -> ADP [cytosol] + behenic acid [extracellular] + H+ [cytosol] + Pi [cytosol]
   Genes: ABCA1 Closed in the default model.

1527. MAR00340
   cerotic acid [extracellular] -> cerotic acid [cytosol]
   Genes: SLC27A6 or FABP3 or SLC27A1 or CD36 or SLC27A3 or FABP2 or FABP1 or FABP7 or FABP5 or SLC27A4 or FABP6 or FABP4 or FABP12 or FABP9

1528. MAR00343
   ATP [cytosol] + cerotic acid [cytosol] + H2O [cytosol] -> ADP [cytosol] + cerotic acid [extracellular] + H+ [cytosol] + Pi [cytosol]
   Genes: ABCA1 Closed in the default model.

1529. MAR00322
   cis-cetoleic acid [extracellular] -> cis-cetoleic acid [cytosol]
   Genes: SLC27A6 or FABP3 or SLC27A1 or CD36 or SLC27A3 or FABP2 or FABP1 or FABP7 or FABP5 or SLC27A4 or FABP6 or FABP4 or FABP12 or FABP9 Closed in the default model.

1530. MAR00325
   ATP [cytosol] + cis-cetoleic acid [cytosol] + H2O [cytosol] -> ADP [cytosol] + cis-cetoleic acid [extracellular] + H+ [cytosol] + Pi [cytosol]
   Genes: ABCA1

1531. MAR00318
   cis-erucic acid [extracellular] -> cis-erucic acid [cytosol]
   Genes: SLC27A6 or FABP3 or SLC27A1 or CD36 or SLC27A3 or FABP2 or FABP1 or FABP7 or FABP5 or SLC27A4 or FABP6 or FABP4 or FABP12 or FABP9

1532. MAR00321
   ATP [cytosol] + cis-erucic acid [cytosol] + H2O [cytosol] -> ADP [cytosol] + cis-erucic acid [extracellular] + H+ [cytosol] + Pi [cytosol]
   Genes: ABCA1 Closed in the default model.

1533. MAR00292
   cis-gondoic acid [extracellular] -> cis-gondoic acid [cytosol]
   Genes: SLC27A6 or FABP3 or SLC27A1 or CD36 or SLC27A3 or FABP2 or FABP1 or FABP7 or FABP5 or SLC27A4 or FABP6 or FABP4 or FABP12 or FABP9 Closed in the default model.

1534. MAR00295
   ATP [cytosol] + cis-gondoic acid [cytosol] + H2O [cytosol] -> ADP [cytosol] + cis-gondoic acid [extracellular] + H+ [cytosol] + Pi [cytosol]
   Genes: ABCA1

1535. Transport of 11-Cis-Eicosenoate, Active (MAR11577)
   ATP [cytosol] + cis-gondoic acid [extracellular] + H2O [cytosol] -> ADP [cytosol] + cis-gondoic acid [cytosol] + H+ [cytosol] + Pi [cytosol]
   Genes: SLC27A5 or SLC27A6 or SLC27A1 or SLC27A2 or SLC27A3 or SLC27A4
   Evidence: PMID 16868315, 17901542, 16357361, 17495600 Closed in the default model.

1536. MAR00258
   cis-vaccenic acid [extracellular] -> cis-vaccenic acid [cytosol]
   Genes: SLC27A6 or FABP3 or SLC27A1 or CD36 or SLC27A3 or FABP2 or FABP1 or FABP7 or FABP5 or SLC27A4 or FABP6 or FABP4 or FABP12 or FABP9 Closed in the default model.

1537. MAR00261
   ATP [cytosol] + cis-vaccenic acid [cytosol] + H2O [cytosol] -> ADP [cytosol] + cis-vaccenic acid [extracellular] + H+ [cytosol] + Pi [cytosol]
   Genes: ABCA1

1538. MAR00376
   DHA [extracellular] -> DHA [cytosol]
   Genes: SLC27A6 or FABP3 or SLC27A1 or CD36 or SLC27A3 or FABP2 or FABP1 or FABP7 or FABP5 or SLC27A4 or FABP6 or FABP4 or FABP12 or FABP9 Closed in the default model.

1539. MAR00379
   ATP [cytosol] + DHA [cytosol] + H2O [cytosol] -> ADP [cytosol] + DHA [extracellular] + H+ [cytosol] + Pi [cytosol]
   Genes: ABCA1

1540. MAR08945, EC 6.2.1.-
   DHA [extracellular] + Na+ [extracellular] -> DHA [cytosol] + Na+ [cytosol]
   Genes: SLC27A6 or SLC27A1 or SLC27A3 or SLC27A4 Closed in the default model.

1541. MAR00364
   DPA [extracellular] -> DPA [cytosol]
   Genes: SLC27A6 or FABP3 or SLC27A1 or CD36 or SLC27A3 or FABP2 or FABP1 or FABP7 or FABP5 or SLC27A4 or FABP6 or FABP4 or FABP12 or FABP9 Closed in the default model.

1542. MAR00367
   ATP [cytosol] + DPA [cytosol] + H2O [cytosol] -> ADP [cytosol] + DPA [extracellular] + H+ [cytosol] + Pi [cytosol]
   Genes: ABCA1

1543. MAR00282
   eicosanoate [extracellular] -> eicosanoate [cytosol]
   Genes: SLC27A6 or FABP3 or SLC27A1 or CD36 or SLC27A3 or FABP2 or FABP1 or FABP7 or FABP5 or SLC27A4 or FABP6 or FABP4 or FABP12 or FABP9 Closed in the default model.

1544. MAR00287
   ATP [cytosol] + eicosanoate [cytosol] + H2O [cytosol] -> ADP [cytosol] + eicosanoate [extracellular] + H+ [cytosol] + Pi [cytosol]
   Genes: ABCA1

1545. MAR08942, EC 6.2.1.-
   eicosanoate [extracellular] + Na+ [extracellular] -> eicosanoate [cytosol] + Na+ [cytosol]
   Genes: SLC27A6 or SLC27A1 or SLC27A3 or SLC27A4 Closed in the default model.

1546. Uptake of Arachidate (MAR07807)
   ATP [cytosol] + CoA [cytosol] + eicosanoate [extracellular] -> AMP [cytosol] + eicosanoyl-CoA [cytosol] + PPi [cytosol]
   Evidence: PMID 10518211, 20086080, 12856180, 26635907 Closed in the default model.

1547. Fatty Acid Intracellular Transport (MAR00075)
   eicosanoyl-CoA [cytosol] <-> eicosanoyl-CoA [peroxisome]

1548. MAR00266
   elaidate [extracellular] -> elaidate [cytosol]
   Genes: SLC27A6 or FABP3 or SLC27A1 or CD36 or SLC27A3 or FABP2 or FABP1 or FABP7 or FABP5 or SLC27A4 or FABP6 or FABP4 or FABP12 or FABP9
   Evidence: PMID 12856180, 12883891, 11023036, 1554704, 18021224, 4553030, 793184, 8725559, 8781017, 12739169 Closed in the default model.

1549. MAR00269
   ATP [cytosol] + elaidate [cytosol] + H2O [cytosol] -> ADP [cytosol] + elaidate [extracellular] + H+ [cytosol] + Pi [cytosol]
   Genes: ABCA1
   Evidence: PMID 16858612

1550. MAR00360
   EPA [extracellular] -> EPA [cytosol]
   Genes: SLC27A6 or FABP3 or SLC27A1 or CD36 or SLC27A3 or FABP2 or FABP1 or FABP7 or FABP5 or SLC27A4 or FABP6 or FABP4 or FABP12 or FABP9 Closed in the default model.

1551. MAR00363
   ATP [cytosol] + EPA [cytosol] + H2O [cytosol] -> ADP [cytosol] + EPA [extracellular] + H+ [cytosol] + Pi [cytosol]
   Genes: ABCA1

1552. MAR02575
   EPA [cytosol] <-> EPA [peroxisome]

1553. MAR02564
   EPA [cytosol] <-> EPA [nucleus]

1554. MAR02585, EC 1.14.99.1
   EPA + H+ + NADPH + O2 -> (18R)-HEPE + H2O + NADP+  (cytosol)
   Genes: PTGS2 or PTGS1

1555. Transport (ATP-Dependent) into Extracellular Space (MAR11792), EC 3.6.3.44
   (18R)-HEPE [cytosol] + ATP [cytosol] + H2O [cytosol] -> ADP [cytosol] + H+ [cytosol] + Pi [cytosol] + (18R)-HEPE [extracellular]
   Genes: ABCC1 or ABCC4
   Evidence: PMID 18353444, 23945567

1556. MAR02569
   EPA [cytosol] <-> EPA [endoplasmic reticulum]

1557. MAR00308
   henicosanoic acid [extracellular] -> henicosanoic acid [cytosol]
   Genes: SLC27A6 or FABP3 or SLC27A1 or CD36 or SLC27A3 or FABP2 or FABP1 or FABP7 or FABP5 or SLC27A4 or FABP6 or FABP4 or FABP12 or FABP9

1558. MAR00311
   ATP [cytosol] + H2O [cytosol] + henicosanoic acid [cytosol] -> ADP [cytosol] + H+ [cytosol] + henicosanoic acid [extracellular] + Pi [cytosol]
   Genes: ABCA1 Closed in the default model.

1559. MAR00187
   lauric acid [extracellular] -> lauric acid [cytosol]
   Genes: SLC27A6 or FABP3 or SLC27A1 or CD36 or SLC27A3 or FABP2 or FABP1 or FABP7 or FABP5 or SLC27A4 or FABP6 or FABP4 or FABP12 or FABP9
   Evidence: PMID 12856180, 12883891, 11023036, 1554704, 18021224, 4553030, 793184, 8725559, 8781017, 12739169 Closed in the default model.

1560. MAR00190
   ATP [cytosol] + H2O [cytosol] + lauric acid [cytosol] -> ADP [cytosol] + H+ [cytosol] + lauric acid [extracellular] + Pi [cytosol]
   Genes: CA12 or CA2 or CA9 or CA14 or CA6 or CA1 or NAE1 or CA3 or ABCA1 or AP1G1 or CA4 or CA7 or CA5B or CA5A or CA8 or CA13
   Evidence: PMID 16858612

1561. MAR00330
   lignocerate [extracellular] -> lignocerate [cytosol]
   Genes: SLC27A6 or FABP3 or SLC27A1 or CD36 or SLC27A3 or FABP2 or FABP1 or FABP7 or FABP5 or SLC27A4 or FABP6 or FABP4 or FABP12 or FABP9
   Evidence: PMID 12856180, 12883891, 11023036, 1554704, 18021224, 4553030, 793184, 8725559, 8781017, 12739169 Closed in the default model.

1562. MAR00335
   ATP [cytosol] + H2O [cytosol] + lignocerate [cytosol] -> ADP [cytosol] + H+ [cytosol] + lignocerate [extracellular] + Pi [cytosol]
   Genes: ABCA1
   Evidence: PMID 16858612 Closed in the default model.

1563. MAR08946, EC 6.2.1.-
   lignocerate [extracellular] + Na+ [extracellular] -> lignocerate [cytosol] + Na+ [cytosol]
   Genes: SLC27A6 or SLC27A1 or SLC27A3 or SLC27A4 Closed in the default model.

1564. Lignocerate Transport by FATP (MAR09894)
   ATP [cytosol] + CoA [cytosol] + lignocerate [extracellular] -> AMP [cytosol] + PPi [cytosol] + tetracosanoyl-CoA [cytosol]
   Genes: SLC27A1 or SLC27A2

1565. MAR03019
   tetracosanoyl-CoA [cytosol] <-> tetracosanoyl-CoA [peroxisome]
   Genes: ABCD1

1566. Transport of Lignocericyl Coenzyme A from Cytosol to Peroxisome. (MAR06596)
   ATP [cytosol] + H2O [cytosol] + tetracosanoyl-CoA [cytosol] -> ADP [cytosol] + H+ [cytosol] + Pi [cytosol] + tetracosanoyl-CoA [peroxisome]
   Genes: ABCD1 and ABCD2
   Evidence: PMID 17039367, 11248239, 18854420 Closed in the default model.

1567. MAR00396
   linoleate [extracellular] -> linoleate [cytosol]
   Genes: SLC27A6 or FABP3 or SLC27A1 or CD36 or SLC27A3 or FABP2 or FABP1 or FABP7 or FABP5 or SLC27A4 or FABP6 or FABP4 or FABP12 or FABP9
   Evidence: PMID 12883891, 12856180, 11023036, 1554704, 18021224, 4553030, 793184, 8725559, 8781017, 12739169 Closed in the default model.

1568. MAR00399
   ATP [cytosol] + H2O [cytosol] + linoleate [cytosol] -> ADP [cytosol] + H+ [cytosol] + linoleate [extracellular] + Pi [cytosol]
   Genes: ABCA1
   Evidence: PMID 16858612 Closed in the default model.

1569. Uptake of Linoleic Acid (MAR07152)
   ATP [cytosol] + CoA [cytosol] + linoleate [extracellular] -> AMP [cytosol] + linoleoyl-CoA [cytosol] + PPi [cytosol]
   Genes: SLC27A4
   Evidence: PMID 10518211, 20086080, 12856180, 26635907

1570. MAR03013
   ATP [cytosol] + H2O [cytosol] + linoleoyl-CoA [cytosol] -> ADP [cytosol] + H+ [cytosol] + linoleoyl-CoA [peroxisome] + Pi [cytosol]
   Genes: IDH3G or PDZD4 or ABCD1 or SLC6A8 or PNCK or DUSP9 or SSR4 or SRPK3 or BCAP31 or PLXNB3 or L1CAM
   Evidence: PMID 18619829

1571. Transport Reaction (MAR02331), EC 2.3.1.15
   linoleoyl-CoA [cytosol] -> linoleoyl-CoA [endoplasmic reticulum]
   Evidence: PMID 17466261 Closed in the default model.

1572. MAR00236
   margaric acid [extracellular] -> margaric acid [cytosol]
   Genes: SLC27A6 or FABP3 or SLC27A1 or CD36 or SLC27A3 or FABP2 or FABP1 or FABP7 or FABP5 or SLC27A4 or FABP6 or FABP4 or FABP12 or FABP9

1573. MAR00239
   ATP [cytosol] + H2O [cytosol] + margaric acid [cytosol] -> ADP [cytosol] + H+ [cytosol] + margaric acid [extracellular] + Pi [cytosol]
   Genes: ABCA1 Closed in the default model.

1574. MAR00304
   mead acid [extracellular] -> mead acid [cytosol]
   Genes: SLC27A6 or FABP3 or SLC27A1 or CD36 or SLC27A3 or FABP2 or FABP1 or FABP7 or FABP5 or SLC27A4 or FABP6 or FABP4 or FABP12 or FABP9 Closed in the default model.

1575. MAR00307
   ATP [cytosol] + H2O [cytosol] + mead acid [cytosol] -> ADP [cytosol] + H+ [cytosol] + mead acid [extracellular] + Pi [cytosol]
   Genes: ABCA1

1576. MAR00195
   myristic acid [extracellular] -> myristic acid [cytosol]
   Genes: SLC27A6 or FABP3 or SLC27A1 or CD36 or SLC27A3 or FABP2 or FABP1 or FABP7 or FABP5 or SLC27A4 or FABP6 or FABP4 or FABP12 or FABP9
   Evidence: PMID 12856180, 12883891, 11023036, 1554704, 18021224, 4553030, 793184, 8725559, 8781017, 12739169 Closed in the default model.

1577. MAR00198
   ATP [cytosol] + H2O [cytosol] + myristic acid [cytosol] -> ADP [cytosol] + H+ [cytosol] + myristic acid [extracellular] + Pi [cytosol]
   Genes: ABCA1
   Evidence: PMID 16858612

1578. Uptake of Hexadecanoate (MAR08996)
   ATP [cytosol] + CoA [cytosol] + myristic acid [extracellular] -> AMP [cytosol] + myristoyl-CoA [cytosol] + PPi [cytosol]
   Evidence: PMID 10518211, 20086080, 12856180, 26635907 Closed in the default model.

1579. MAR00017
   SMCFA-blood-pool -> 0.125 butyrate + 0.125 decanoic acid + 0.125 heptylic acid + 0.125 hexanoic acid + 0.125 nonanoic acid + 0.125 octanoic acid + 0.125 undecylic acid + 0.125 valeric acid  (extracellular) Closed in the default model.

1580. MAR00179
   decanoic acid [extracellular] <-> decanoic acid [cytosol]
   Genes: SLC27A6 or FABP3 or SLC27A1 or CD36 or SLC27A3 or FABP2 or FABP1 or FABP7 or FABP5 or SLC27A4 or FABP6 or FABP4 or FABP12 or FABP9
   Evidence: PMID 12856180, 12883891, 11023036, 1554704, 18021224, 4553030, 793184, 8725559, 8781017, 12739169

1581. ATP-Binding Cassette (ABC) Tcdb:3.A.1.211.1 (MAR02386), EC 1.3.1.27
   ATP [cytosol] + decanoic acid [cytosol] + H2O [cytosol] -> ADP [cytosol] + decanoic acid [extracellular] + H+ [cytosol] + Pi [cytosol]
   Genes: ABCA1
   Evidence: PMID 16858612 Closed in the default model.

1582. MAR00170
   heptylic acid [extracellular] -> heptylic acid [cytosol]
   Genes: SLC27A6 or FABP3 or SLC27A1 or CD36 or SLC27A3 or FABP2 or FABP1 or FABP7 or FABP5 or SLC27A4 or FABP6 or FABP4 or FABP12 or FABP9 Closed in the default model.

1583. MAR00167
   hexanoic acid [extracellular] <-> hexanoic acid [cytosol]
   Genes: SLC27A6 or FABP3 or SLC27A1 or CD36 or SLC27A3 or FABP2 or FABP1 or FABP7 or FABP5 or SLC27A4 or FABP6 or FABP4 or FABP12 or FABP9

1584. MAR00176
   nonanoic acid [extracellular] -> nonanoic acid [cytosol]
   Genes: SLC27A6 or FABP3 or SLC27A1 or CD36 or SLC27A3 or FABP2 or FABP1 or FABP7 or FABP5 or SLC27A4 or FABP6 or FABP4 or FABP12 or FABP9 Closed in the default model.

1585. MAR00173
   octanoic acid [extracellular] <-> octanoic acid [cytosol]
   Genes: SLC27A6 or FABP3 or SLC27A1 or CD36 or SLC27A3 or FABP2 or FABP1 or FABP7 or FABP5 or SLC27A4 or FABP6 or FABP4 or FABP12 or FABP9

1586. MAR00183
   undecylic acid [extracellular] -> undecylic acid [cytosol]
   Genes: SLC27A6 or FABP3 or SLC27A1 or CD36 or SLC27A3 or FABP2 or FABP1 or FABP7 or FABP5 or SLC27A4 or FABP6 or FABP4 or FABP12 or FABP9 Closed in the default model.

1587. MAR00164
   valeric acid [extracellular] <-> valeric acid [cytosol]
   Genes: SLC27A6 or FABP3 or SLC27A1 or CD36 or SLC27A3 or FABP2 or FABP1 or FABP7 or FABP5 or SLC27A4 or FABP6 or FABP4 or FABP12 or FABP9

1588. MAR00440
   phytanic acid [extracellular] -> phytanic acid [cytosol]

1589. MAR03478
   phytanic acid [cytosol] -> phytanic acid [peroxisome] Closed in the default model.

1590. MAR00470
   ATP [cytosol] + bile-PC pool [cytosol] + H2O [cytosol] -> ADP [cytosol] + bile-PC pool [extracellular] + H+ [cytosol] + Pi [cytosol]
   Genes: ABCB4
   Evidence: PMID 12663868, 16622704, 17404808 Closed in the default model.

1591. MAR00770
   glucosylceramide pool [cytosol] <-> glucosylceramide pool [extracellular]
   Genes: GLTP

1592. Endocytosis of Glucosylceramide (MAR12055)
   ATP [Golgi apparatus] + glucosylceramide pool [extracellular] + H2O [Golgi apparatus] -> ADP [Golgi apparatus] + glucosylceramide pool [Golgi apparatus] + H+ [Golgi apparatus] + Pi [Golgi apparatus] Closed in the default model.

1593. Vesicle Transport of Glucosylceramide from Golgi to Extracellular (MAR12054)
   glucosylceramide pool [Golgi apparatus] -> glucosylceramide pool [extracellular] Closed in the default model.

1594. Endocytosis of Glucosylceramide (MAR12056)
   ATP [lysosome] + glucosylceramide pool [extracellular] + H2O [lysosome] -> ADP [lysosome] + glucosylceramide pool [lysosome] + H+ [lysosome] + Pi [lysosome] Closed in the default model.

1595. MAR00769
   glucosylceramide pool [cytosol] <-> glucosylceramide pool [lysosome]

1596. MAR00782
   sphingosine-1-phosphate [cytosol] <-> sphingosine-1-phosphate [extracellular]

1597. MAR03858
   D-lactate [extracellular] + H+ [extracellular] -> D-lactate [cytosol] + H+ [cytosol]
   Genes: SLC16A8 or SLC16A6 or SLC16A7 or SLC16A3 or SLC16A1 or SLC16A4 or SLC16A5

1598. MAR08513
   D-lactate [cytosol] + H+ [cytosol] <-> D-lactate [mitochondria] + H+ [mitochondria]
   Genes: SLC16A1

1599. MAR03959
   O2- [cytosol] <-> O2- [extracellular]

1600. MAR03964
   ATP + H2O -> ADP + H+ + Pi  (cytosol) Closed in the default model.

1601. MAR04062
   pyridoxal [cytosol] <-> pyridoxal [extracellular]
   Evidence: PMID 14977409, 4469603

1602. MAR04063
   pyridoxal-phosphate [cytosol] <-> pyridoxal-phosphate [extracellular]
   Evidence: PMID 14977409

1603. MAR04249
   xanthurenate [cytosol] <-> xanthurenate [extracellular]
   Evidence: PMID 18124509, 6027578

1604. MAR04432
   methylimidazoleacetic acid [cytosol] <-> methylimidazoleacetic acid [extracellular]

1605. MAR04847
   adenine [cytosol] -> adenine [extracellular]
   Genes: SLC29A2
   Evidence: PMID 12838422, 168203, 3728675, 8438778, 12006583, 14747464, 16595656, 17187757, 17279066, 6778226, 7479738, 7419607, 1260500 Closed in the default model.

1606. MAR04848
   hypoxanthine [cytosol] <-> hypoxanthine [extracellular]
   Genes: SLC29A2
   Evidence: PMID 12838422, 168203, 3728675, 8438778, 12006583, 14747464, 16595656, 17187757, 17279066, 6778226, 7479738, 7419607, 1260500

1607. MAR04873
   NH3 [cytosol] <-> NH3 [extracellular]
   Genes: RHAG
   Evidence: PMID 3888072

1608. MAR04882
   uracil [cytosol] <-> uracil [extracellular]
   Genes: SLC29A2
   Evidence: PMID 12838422, 168203, 3728675, 8438778, 12006583, 14747464, 16595656, 17187757, 17279066, 6778226, 7479738, 7419607, 1260500

1609. MAR04885
   H2O [cytosol] -> H2O [extracellular]
   Genes: AQP6 or SLC5A1 or AQP8 or AQP10 or AQP5 or AQP7 or AQP3 or AQP2 or AQP4 or AQP1 or AQP7B
   Evidence: PMID 3888072, 4684694 Closed in the default model.

1610. MAR04896
   O2 [cytosol] <-> O2 [extracellular]

1611. MAR04910
   3 Na+ [extracellular] + Pi [extracellular] -> 3 Na+ [cytosol] + Pi [cytosol]
   Genes: SLC17A2 or SLC17A3 or SLC17A1 or SLC34A1 or SLC17A4 or SLC34A2
   Evidence: PMID 12750889, 12759754, 12806205, 12811560 Closed in the default model.

1612. MAR04911
   3 Na+ [extracellular] + 2 Pi [extracellular] -> 3 Na+ [cytosol] + 2 Pi [cytosol]
   Genes: SLC20A1 or SLC20A2 Closed in the default model.

1613. MAR04912
   2 Na+ [extracellular] + Pi [extracellular] -> 2 Na+ [cytosol] + Pi [cytosol]
   Genes: SLC20A1 or SLC20A2 or SLC34A3 Closed in the default model.

1614. MAR04919
   CO2 [cytosol] <-> CO2 [extracellular]
   Evidence: PMID 3888072, 911815

1615. MAR04938
   3 Na+ [extracellular] + succinate [extracellular] -> 3 Na+ [cytosol] + succinate [cytosol]
   Genes: SLC13A3
   Evidence: PMID 12739168, 12915942 Closed in the default model.

1616. MAR04939
   2 Na+ [extracellular] + succinate [extracellular] -> 2 Na+ [cytosol] + succinate [cytosol]
   Genes: SLC13A2

1617. MAR04947
   UTP [cytosol] <-> UTP [extracellular]
   Evidence: PMID 179827, 9305892

1618. MAR04948
   acetaldehyde [cytosol] <-> acetaldehyde [extracellular]

1619. MAR04949
   urea [cytosol] <-> urea [extracellular]
   Genes: AQP9 or SLC14A2 or SLC14A1
   Evidence: PMID 10505683, 10747366, 11546670, 12571750, 12856182, 8514890, 9124577

1620. MAR04969
   nicotinamide [cytosol] <-> nicotinamide [extracellular]
   Evidence: PMID 17928533

1621. MAR04980
   thymine [cytosol] -> thymine [extracellular]
   Genes: SLC29A2
   Evidence: PMID 12838422, 168203, 3728675, 8438778, 12006583, 14747464, 16595656, 17187757, 17279066, 6778226, 7479738, 7419607, 1260500 Closed in the default model.

1622. MAR04985
   guanine [cytosol] -> guanine [extracellular]
   Genes: SLC29A2
   Evidence: PMID 12838422, 168203, 3728675, 8438778, 12006583, 14747464, 16595656, 17187757, 17279066, 6778226, 7479738, 7419607, 1260500 Closed in the default model.

1623. MAR04990
   H2S [cytosol] <-> H2S [extracellular]

1624. MAR04993
   pyridoxine [cytosol] <-> pyridoxine [extracellular]
   Evidence: PMID 14977409

1625. MAR04994
   spermidine [cytosol] <-> spermidine [extracellular]
   Genes: SLC22A1
   Evidence: PMID 1526979

1626. MAR04996
   glucosamine [extracellular] -> glucosamine [cytosol]
   Genes: SLC2A1 or SLC2A2 or SLC2A4
   Evidence: PMID 12750891

1627. MAR05000
   ethanol [cytosol] <-> ethanol [extracellular]

1628. MAR05002
   ribitol [cytosol] <-> ribitol [extracellular]
   Evidence: PMID 15234337

1629. MAR05005
   bilirubin [extracellular] + Na+ [extracellular] -> bilirubin [cytosol] + Na+ [cytosol]
   Genes: CP
   Evidence: PMID 11023036, 1554704, 18021224, 4553030, 8725559 Closed in the default model.

1630. MAR05009
   NO [cytosol] <-> NO [extracellular]

1631. MAR05010
   pyridoxamine [cytosol] <-> pyridoxamine [extracellular]
   Evidence: PMID 14977409

1632. MAR05011
   methylglyoxal [cytosol] <-> methylglyoxal [extracellular]

1633. MAR05020
   D-3-amino-isobutanoate [cytosol] -> D-3-amino-isobutanoate [extracellular]

1634. MAR05023
   NH4+ [cytosol] <-> NH4+ [extracellular]
   Genes: RHAG

1635. MAR05198
   albumin [cytosol] -> albumin [extracellular]
   Evidence: PMID 15843442, 2396980, 3578517, 9160046 Closed in the default model.

1636. MAR05197
   albumin [extracellular] -> albumin [lysosome]
   Evidence: PMID 15843442, 2396980, 3578517, 9160046 Closed in the default model.

1637. MAR05200
   antichymotrypsin [cytosol] -> antichymotrypsin [extracellular] Closed in the default model.

1638. MAR05199
   antichymotrypsin [extracellular] -> antichymotrypsin [lysosome] Closed in the default model.

1639. MAR05202
   antitrypsin [cytosol] -> antitrypsin [extracellular]
   Evidence: PMID 12023832, 15843442, 2396980, 3578517, 7544533, 9160046 Closed in the default model.

1640. MAR05201
   antitrypsin [extracellular] -> antitrypsin [lysosome]
   Evidence: PMID 12023832, 15843442, 2396980, 3578517, 7544533, 9160046 Closed in the default model.

1641. MAR05206
   apoA1 [cytosol] -> apoA1 [extracellular]
   Evidence: PMID 15976321, 16680030 Closed in the default model.

1642. MAR05204
   apoA1 [extracellular] -> apoA1 [lysosome]
   Evidence: PMID 12006608 Closed in the default model.

1643. MAR05213
   fibrinogen [cytosol] -> fibrinogen [extracellular]
   Evidence: PMID 10766195, 11460506, 18676163, 2695254 Closed in the default model.

1644. MAR05212
   fibrinogen [extracellular] -> fibrinogen [lysosome]
   Evidence: PMID 10766195, 11460506, 18676163, 2695254 Closed in the default model.

1645. MAR05215
   haptoglobin [cytosol] -> haptoglobin [extracellular] Closed in the default model.

1646. MAR05214
   haptoglobin [extracellular] -> haptoglobin [lysosome] Closed in the default model.

1647. MAR05216
   plasminogen [cytosol] -> plasminogen [extracellular] Closed in the default model.

1648. MAR05217
   plasminogen [extracellular] -> plasminogen [lysosome] Closed in the default model.

1649. MAR05219
   prothrombin [cytosol] -> prothrombin [extracellular] Closed in the default model.

1650. MAR05218
   prothrombin [extracellular] -> prothrombin [lysosome] Closed in the default model.

1651. MAR05221
   MAM00186c [cytosol] -> MAM00186s [extracellular] Closed in the default model.

1652. MAR05220
   MAM00186s [extracellular] -> MAM00186l [lysosome] Closed in the default model.

1653. MAR05231
   LPL [cytosol] -> LPL [extracellular] Closed in the default model.

1654. MAR05232
   HDL remnant [extracellular] -> HDL remnant [lysosome] Closed in the default model.

1655. MAR05236
   HDL [endoplasmic reticulum] -> HDL [extracellular] Closed in the default model.

1656. MAR05237
   LDL remnant [extracellular] -> LDL remnant [lysosome] Closed in the default model.

1657. MAR05240
   LDL [endoplasmic reticulum] -> LDL [extracellular] Closed in the default model.

1658. MAR05246
   chylomicron remnant [extracellular] -> chylomicron remnant [lysosome]
   Genes: LDLR Closed in the default model.

1659. MAR05295, EC 3.6.3.9
   ATP [cytosol] + H2O [cytosol] + K+ [extracellular] + Na+ [cytosol] -> ADP [cytosol] + H+ [cytosol] + K+ [cytosol] + Na+ [extracellular] + Pi [cytosol]
   Genes: (ATP1B4 and FXYD2 and ATP1A1) or (ATP1A2 and ATP1B2 and FXYD2) or (ATP1A2 and ATP1B3 and FXYD2) or (ATP1B4 and ATP1A3 and FXYD2) or (ATP1A3 and FXYD2 and ATP1B1) or (ATP1A3 and ATP1B2 and FXYD2) or (ATP1B3 and ATP1A3 and FXYD2) or (ATP1B4 and ATP1A4 and FXYD2) or (ATP1A4 and FXYD2 and ATP1B1) or (ATP1B2 and ATP1A4 and FXYD2) or (ATP1B3 and ATP1A4 and FXYD2) or (FXYD2 and ATP1B1 and ATP1A1) or (ATP1B2 and FXYD2 and ATP1A1) or (ATP1B3 and FXYD2 and ATP1A1) or (ATP1A2 and ATP1B4 and FXYD2) or (ATP1A2 and FXYD2 and ATP1B1)
   Evidence: PMID 2835623, 6258180 Closed in the default model.

1660. MAR05296
   methanol [cytosol] <-> methanol [extracellular]

1661. MAR05303
   ATP [cytosol] <-> ATP [extracellular]
   Evidence: PMID 10913128, 11147574, 11557556, 12269403, 14613890, 15210701, 15958381, 17124168, 179827, 18697206, 3031070, 3244197, 9305892

1662. MAR05413
   H+ [extracellular] + Pi [extracellular] -> H+ [cytosol] + Pi [cytosol]
   Genes: SLC20A1 or SLC20A2 Closed in the default model.

1663. MAR05429
   ATP [cytosol] + H2O [cytosol] + 2 K+ [extracellular] + 3 Na+ [cytosol] -> ADP [cytosol] + H+ [cytosol] + 2 K+ [cytosol] + 3 Na+ [extracellular] + Pi [cytosol]
   Genes: (ATP1B4 and FXYD2 and ATP1A1) or (ATP1A2 and ATP1B2 and FXYD2) or (ATP1A2 and ATP1B3 and FXYD2) or (ATP1B4 and ATP1A3 and FXYD2) or (ATP1A3 and FXYD2 and ATP1B1) or (ATP1A3 and ATP1B2 and FXYD2) or (ATP1B3 and ATP1A3 and FXYD2) or (ATP1B4 and ATP1A4 and FXYD2) or (ATP1A4 and FXYD2 and ATP1B1) or (ATP1B2 and ATP1A4 and FXYD2) or (ATP1B3 and ATP1A4 and FXYD2) or (FXYD2 and ATP1B1 and ATP1A1) or (ATP1B2 and FXYD2 and ATP1A1) or (ATP1B3 and FXYD2 and ATP1A1) or (ATP1A2 and ATP1B4 and FXYD2) or (ATP1A2 and FXYD2 and ATP1B1) Closed in the default model.

1664. MAR05430
   H+ [cytosol] + Na+ [extracellular] -> H+ [extracellular] + Na+ [cytosol]
   Genes: SLC9A3 or SLC9A1 or SLC9A2 or SLC9A5 or SLC9A4 or SLC9A9 Closed in the default model.

1665. MAR05433
   K+ [cytosol] -> K+ [extracellular]
   Genes: (ABCC8 and KCNJ8) or (ABCC9 and KCNJ8) or (ABCC8 and KCNJ11) or (ABCC9 and KCNJ11) Closed in the default model.

1666. MAR05435
   2 Na+ [extracellular] + taurolithocholate [extracellular] -> 2 Na+ [cytosol] + taurolithocholate [cytosol]
   Genes: SLC10A1 or SLC10A2
   Evidence: PMID 11076396, 11819755, 17404808, 6384004 Closed in the default model.

1667. MAR05436
   glycolithocholate [extracellular] + 2 Na+ [extracellular] -> glycolithocholate [cytosol] + 2 Na+ [cytosol]
   Genes: SLC10A1 or SLC10A2
   Evidence: PMID 11076396, 11819755, 17404808, 6384004 Closed in the default model.

1668. MAR05437
   2 Na+ [extracellular] + tauroursodeoxycholate [extracellular] -> 2 Na+ [cytosol] + tauroursodeoxycholate [cytosol]
   Genes: SLC10A1 or SLC10A2
   Evidence: PMID 11076396, 11819755, 17404808, 6384004 Closed in the default model.

1669. MAR05438
   glycoursodeoxycholate [extracellular] + 2 Na+ [extracellular] -> glycoursodeoxycholate [cytosol] + 2 Na+ [cytosol]
   Genes: SLC10A1 or SLC10A2
   Evidence: PMID 11076396, 11819755, 17404808, 6384004 Closed in the default model.

1670. MAR05440
   bilirubin [extracellular] -> bilirubin [cytosol]
   Evidence: PMID 12883891, 12856180, 11023036, 1554704, 18021224, 4553030, 793184, 8725559, 8781017, 12739169 Closed in the default model.

1671. MAR05993
   citrate [extracellular] + H+ [extracellular] -> citrate [cytosol] + H+ [cytosol] Closed in the default model.

1672. MAR05994
   citrate [extracellular] + Na+ [extracellular] -> citrate [cytosol] + Na+ [cytosol]
   Genes: SLC13A2 or SLC13A5 Closed in the default model.

1673. MAR05995
   citrate [extracellular] + 2 Na+ [extracellular] -> citrate [cytosol] + 2 Na+ [cytosol]
   Genes: SLC13A2 Closed in the default model.

1674. MAR05996
   citrate [extracellular] + 3 Na+ [extracellular] -> citrate [cytosol] + 3 Na+ [cytosol]
   Genes: SLC7A6 or SLC13A3
   Evidence: PMID 12739168, 12915942 Closed in the default model.

1675. MAR05997
   citrate [extracellular] + 4 Na+ [extracellular] -> citrate [cytosol] + 4 Na+ [cytosol]
   Genes: SLC13A5
   Evidence: PMID 12915942

1676. MAR06057
   Na+ [extracellular] + Pi [extracellular] -> Na+ [cytosol] + Pi [cytosol]
   Genes: SLC17A1
   Evidence: PMID 12811560 Closed in the default model.

1677. MAR06247
   prostaglandin F2alpha [extracellular] -> prostaglandin F2alpha [cytosol]
   Genes: SLC22A2 or SLC22A3 or SLCO2A1 or SLC22A1
   Evidence: PMID 12883891, 12856180, 11023036, 1554704, 18021224, 4553030, 793184, 8725559, 8781017, 12739169

1678. MAR06252
   20-hydroxy-arachidonate [cytosol] -> 20-hydroxy-arachidonate [extracellular]
   Evidence: PMID 12883891, 12856180, 11023036, 1554704, 18021224, 4553030, 793184, 8725559, 8781017, 12739169 Closed in the default model.

1679. MAR06266
   prostaglandin D2 [extracellular] -> prostaglandin D2 [cytosol]
   Genes: SLCO2A1
   Evidence: PMID 12883891, 12856180, 11023036, 1554704, 18021224, 4553030, 793184, 8725559, 8781017, 12739169

1680. MAR06406
   ATP [cytosol] + H2O [cytosol] + lipoic acid [extracellular] + 2 Na+ [extracellular] -> ADP [cytosol] + H+ [cytosol] + lipoic acid [cytosol] + 2 Na+ [cytosol] + Pi [cytosol]
   Genes: SLC5A6
   Evidence: PMID 16415531 Closed in the default model.

1681. MAR06424
   alpha-tocotrienol [cytosol] <-> alpha-tocotrienol [extracellular]

1682. MAR06439
   gamma-tocotrienol [extracellular] -> gamma-tocotrienol [cytosol] Closed in the default model.

1683. MAR06440
   gamma-tocotrienol [cytosol] -> gamma-tocotrienol [endoplasmic reticulum] Closed in the default model.

1684. MAR06462
   gamma-tocopherol [cytosol] <-> gamma-tocopherol [extracellular]

1685. MAR06474
   alpha-tocopherol [cytosol] <-> alpha-tocopherol [extracellular]
   Genes: NPC1L1 and SCARB1

1686. MAR06512
   FAD [cytosol] <-> FAD [extracellular]
   Genes: MTREX or PHPT1 or MTMR1 or PLPP1 or TRNT1 or MTMR2 or SGPP1 or MTMR6 or PLPP2 or PLPP3 or SGPP2
   Evidence: PMID 14977409, 17466261

1687. MAR06516
   hydrogen-cyanide [cytosol] <-> hydrogen-cyanide [extracellular]

1688. MAR06628
   retinol [extracellular] -> retinol [cytosol]
   Genes: (RBP1 and STRA6 and RBP4) or (RBP2 and STRA6 and RBP4)

1689. MAR06629
   retinol [cytosol] <-> retinol [endoplasmic reticulum]

1690. MAR07109
   benzo[a]pyrene [extracellular] -> benzo[a]pyrene [cytosol] Closed in the default model.

1691. MAR07111
   naphthalene [extracellular] -> naphthalene [cytosol] Closed in the default model.

1692. MAR07113
   aflatoxin B1 [extracellular] -> aflatoxin B1 [cytosol] Closed in the default model.

1693. MAR07115
   trichloroethene [extracellular] -> trichloroethene [cytosol] Closed in the default model.

1694. MAR07117
   bromobenzene [extracellular] -> bromobenzene [cytosol] Closed in the default model.

1695. MAR07119
   7,12-dimethylbenz[a]anthracene [extracellular] -> 7,12-dimethylbenz[a]anthracene [cytosol] Closed in the default model.

1696. MAR07121
   4-(n-nitrosomethylamino)-1-(3-pyridyl)-1-butanone [extracellular] -> 4-(n-nitrosomethylamino)-1-(3-pyridyl)-1-butanone [cytosol] Closed in the default model.

1697. MAR07123
   1-nitronaphthalene [extracellular] -> 1-nitronaphthalene [cytosol] Closed in the default model.

1698. MAR07125
   1,1-dichloroethylene [extracellular] -> 1,1-dichloroethylene [cytosol] Closed in the default model.

1699. MAR07127
   1,2-dibromoethane [extracellular] -> 1,2-dibromoethane [cytosol] Closed in the default model.

1700. MAR07223
   heparan sulfate proteoglycan [Golgi apparatus] -> heparan sulfate proteoglycan [extracellular]

1701. MAR07224
   heparan sulfate proteoglycan [extracellular] -> heparan sulfate proteoglycan [lysosome]

1702. MAR07253
   xylitol [cytosol] <-> xylitol [extracellular]

1703. MAR07372
   keratan sulfate I [Golgi apparatus] -> keratan sulfate I [extracellular] Closed in the default model.

1704. MAR07374
   keratan sulfate I [extracellular] -> keratan sulfate I [lysosome]

1705. MAR07453
   keratan sulfate II (core 2-linked) [Golgi apparatus] -> keratan sulfate II (core 2-linked) [extracellular] Closed in the default model.

1706. MAR07454
   keratan sulfate II (core 2-linked) [extracellular] -> keratan sulfate II (core 2-linked) [lysosome]

1707. MAR07482
   keratan sulfate II (core 4-linked) [Golgi apparatus] -> keratan sulfate II (core 4-linked) [extracellular] Closed in the default model.

1708. MAR07483
   keratan sulfate II (core 4-linked) [extracellular] -> keratan sulfate II (core 4-linked) [lysosome]

1709. MAR07499
   chondroitin sulfate A (GalNAc4S-GlcA) proteoglycan [Golgi apparatus] -> chondroitin sulfate A (GalNAc4S-GlcA) proteoglycan [extracellular]
   Genes: SLC29A2 Closed in the default model.

1710. MAR07500
   chondroitin sulfate A (GalNAc4S-GlcA) proteoglycan [extracellular] -> chondroitin sulfate A (GalNAc4S-GlcA) proteoglycan [lysosome] Closed in the default model.

1711. MAR07511
   chondroitin sulfate B - dermatan sulfate (IdoA2S-GalNAc4S) proteoglycan [Golgi apparatus] -> chondroitin sulfate B - dermatan sulfate (IdoA2S-GalNAc4S) proteoglycan [extracellular] Closed in the default model.

1712. MAR07512
   chondroitin sulfate B - dermatan sulfate (IdoA2S-GalNAc4S) proteoglycan [extracellular] -> chondroitin sulfate B - dermatan sulfate (IdoA2S-GalNAc4S) proteoglycan [lysosome]

1713. MAR07523
   chondroitin sulfate C (GalNAc6S-GlcA) proteoglycan [Golgi apparatus] -> chondroitin sulfate C (GalNAc6S-GlcA) proteoglycan [extracellular] Closed in the default model.

1714. MAR07524
   chondroitin sulfate C (GalNAc6S-GlcA) proteoglycan [extracellular] -> chondroitin sulfate C (GalNAc6S-GlcA) proteoglycan [lysosome]

1715. MAR07539
   chondroitin sulfate D (GlcNAc6S-GlcA2S) proteoglycan [Golgi apparatus] -> chondroitin sulfate D (GlcNAc6S-GlcA2S) proteoglycan [extracellular] Closed in the default model.

1716. MAR07540
   chondroitin sulfate D (GlcNAc6S-GlcA2S) proteoglycan [extracellular] -> chondroitin sulfate D (GlcNAc6S-GlcA2S) proteoglycan [lysosome]

1717. MAR07555
   chondroitin sulfate E (GalNAc4,6diS-GlcA) proteoglycan [Golgi apparatus] -> chondroitin sulfate E (GalNAc4,6diS-GlcA) proteoglycan [extracellular]

1718. MAR07556
   chondroitin sulfate E (GalNAc4,6diS-GlcA) proteoglycan [extracellular] -> chondroitin sulfate E (GalNAc4,6diS-GlcA) proteoglycan [lysosome]

1719. MAR07579
   PA6 [Golgi apparatus] -> PA6 [extracellular]

1720. MAR07581
   PA6 [extracellular] -> PA6 [lysosome] Closed in the default model.

1721. MAR07583
   n2m2nmasn [Golgi apparatus] -> n2m2nmasn [extracellular] Closed in the default model.

1722. MAR07584
   n2m2nmasn [extracellular] -> n2m2nmasn [lysosome] Closed in the default model.

1723. MAR07608
   2-acetyl-1-alkyl-sn-glycero-3-phosphocholine [cytosol] <-> 2-acetyl-1-alkyl-sn-glycero-3-phosphocholine [extracellular]

1724. MAR07609
   1-organyl-2-lyso-sn-glycero-3-phosphocholine [cytosol] -> 1-organyl-2-lyso-sn-glycero-3-phosphocholine [extracellular] Closed in the default model.

1725. MAR07634
   3 5-hydroxy-L-tryptophan [cytosol] + 2 ATP [cytosol] + 2 H2O [cytosol] -> 3 5-hydroxy-L-tryptophan [extracellular] + 2 ADP [cytosol] + 2 H+ [cytosol] + 2 Pi [cytosol]
   Genes: SLC18A1 or SLC18A2

1726. MAR07635
   3 adrenaline [cytosol] + 2 ATP [cytosol] + 2 H2O [cytosol] -> 2 ADP [cytosol] + 3 adrenaline [extracellular] + 2 H+ [cytosol] + 2 Pi [cytosol]
   Genes: SLC18A1 or SLC18A2

1727. MAR07679
   1-methylnicotinamide [cytosol] + ATP [cytosol] + H2O [cytosol] -> 1-methylnicotinamide [extracellular] + ADP [cytosol] + H+ [cytosol] + Pi [cytosol] Closed in the default model.

1728. MAR09618
   1-methylnicotinamide [cytosol] <-> 1-methylnicotinamide [extracellular]
   Genes: SLC22A2 or SLC22A1

1729. MAR07680
   cys-gly [extracellular] + 2 H+ [extracellular] -> cys-gly [cytosol] + 2 H+ [cytosol]
   Genes: SLC15A1 or SLC15A2 Closed in the default model.

1730. MAR07690
   PNP [cytosol] -> PNP [extracellular] Closed in the default model.

1731. MAR07691
   ATP [cytosol] + cAMP [cytosol] + H2O [cytosol] -> ADP [cytosol] + cAMP [extracellular] + H+ [cytosol] + Pi [cytosol]
   Genes: ABCC5 or ABCC11 or ABCC4

1732. MAR07692
   ATP [cytosol] + cGMP [cytosol] + H2O [cytosol] -> ADP [cytosol] + cGMP [extracellular] + H+ [cytosol] + Pi [cytosol]
   Genes: ABCC5 or ABCC11 or ABCC4

1733. MAR07735
   heme [cytosol] <-> heme [extracellular]
   Genes: SLC46A1
   Evidence: PMID 17129779

1734. MAR07774
   NAD+ [cytosol] -> NAD+ [extracellular]

1735. MAR07781
   ADP [cytosol] -> ADP [extracellular] Closed in the default model.

1736. MAR07787
   CTP [cytosol] -> CTP [extracellular]

1737. MAR07798
   CO [cytosol] <-> CO [extracellular]

1738. MAR07896
   ethanolamine [cytosol] <-> ethanolamine [extracellular]

1739. MAR07898
   ITP [cytosol] -> ITP [extracellular] Closed in the default model.

1740. MAR07900
   dITP [cytosol] <-> dITP [extracellular]

1741. MAR07903
   malonate [cytosol] -> malonate [extracellular] Closed in the default model.

1742. MAR07904
   Na+ [extracellular] + selenate [extracellular] -> Na+ [cytosol] + selenate [cytosol]
   Genes: SLC13A1

1743. MAR07905
   ADP-ribose [cytosol] -> ADP-ribose [extracellular]
   Genes: CD38 Closed in the default model.

1744. MAR07906
   dihydroneopterin [cytosol] -> dihydroneopterin [extracellular] Closed in the default model.

1745. MAR07961
   6beta-hydroxytestosterone [cytosol] -> 6beta-hydroxytestosterone [extracellular] Closed in the default model.

1746. MAR07964
   ATP [cytosol] + estrone-glucuronide [cytosol] + H2O [cytosol] -> ADP [cytosol] + estrone-glucuronide [extracellular] + H+ [cytosol] + Pi [cytosol]
   Genes: ABCC3 Closed in the default model.

1747. MAR07967
   androsterone-glucuronide [cytosol] + ATP [cytosol] + H2O [cytosol] -> ADP [cytosol] + androsterone-glucuronide [extracellular] + H+ [cytosol] + Pi [cytosol]
   Genes: ABCC1

1748. MAR07975
   5alpha-dihydrotestosterone-sulfate [cytosol] <-> 5alpha-dihydrotestosterone-sulfate [extracellular]

1749. MAR07979
   testosterone sulfate [cytosol] -> testosterone sulfate [extracellular] Closed in the default model.

1750. MAR07982
   ATP [cytosol] + etiocholan-3alpha-ol-17-one 3-glucuronide [cytosol] + H2O [cytosol] -> ADP [cytosol] + etiocholan-3alpha-ol-17-one 3-glucuronide [extracellular] + H+ [cytosol] + Pi [cytosol]
   Genes: ABCC1

1751. MAR07986
   16-glucuronide-estriol [cytosol] + ATP [cytosol] + H2O [cytosol] -> 16-glucuronide-estriol [extracellular] + ADP [cytosol] + H+ [cytosol] + Pi [cytosol]
   Genes: ABCC1 Closed in the default model.